One subsystem of 1719.86 (emmamglass/Bacterial_Pathogens_GENRE_Database), a genome-scale metabolic model of Corynebacterium pseudotuberculosis: 3 reactions and 3 genes.
The model file names no subsystems; reactions are grouped by the subsystem or pathway that their identifiers have in BiGG, VMH, KEGG or MetaCyc, so a group may be only a fragment of its pathway.
The model names genes by KEGG entries, such as puf:UFO1_4228. These are probably homologs, not this organism's own genes.

1. LAUROYLACYLTRAN-RXN, EC 2.3.1.-, 2.3.1.241
   kdo2-lipid iva + Dodecanoyl-ACP ⇌ Lauroyl-KDO2-lipid IV(A) + ACP  (cytosol)
   Genes: puf:UFO1_4228

2. Udp-2,3-Bis(3-Hydroxytetradecanoyl)Glucosamine:2,3-Bis-(3-Hydroxytetradecanoyl)-Alpha-D-Glucosaminyl-1-Phosphate 2,3-Bis(3-Hydroxytetradecanoyl)-Glucosaminyltransferase, EC 2.4.1.182
   UDP-2,3-bis(3-hydroxytetradecanoyl)glucosamine + Lipid X ⇌ Lipid A disaccharide + UDP  (cytosol)
   Genes: bacc:BRDCF_p905

3. Lipid-A 4'-Kinase, EC 2.7.1.130
   ATP + Lipid A disaccharide ⇌ Lipid IV(A) + ADP + H+  (cytosol)
   Genes: vei:Veis_4893

Genes: puf:UFO1_4228, bacc:BRDCF_p905, vei:Veis_4893

Subsystem: Lipopolysaccharide biosynthesis